One subsystem of Model Exported from COBRA Toolbox (hongzhonglu/yeast_GEM_multi_omics_analysis), a genome-scale metabolic model of Saccharomyces cerevisiae S288C: 9 reactions and 7 genes.

1. aldehyde dehydrogenase (tryptophol, NAD)
   H+ + indol-3-ylacetaldehyde + NADH -> NAD + tryptophol  (cytoplasm)
   Genes: ADH5 [YBR145W] or SFA1 [YDL168W] or ADH1 [YOL086C]

2. aldehyde dehydrogenase (tryptophol, NAD)
   H+ + indol-3-ylacetaldehyde + NADH -> NAD + tryptophol  (cytoplasm)
   Genes: ADH4 [YGL256W] or ADH3 [YMR083W]

3. tyrosine transaminase
   3-(4-hydroxyphenyl)pyruvate + L-glutamate <-> 2-oxoglutarate + L-tyrosine  (cytoplasm)
   Genes: ARO8 [YGL202W]

4. tyrosine transaminase
   3-(4-hydroxyphenyl)pyruvate + L-glutamate -> 2-oxoglutarate + L-tyrosine  (cytoplasm)
   Genes: AAT2 [YLR027C]

5. acid phosphatase / phosphotransferase
   H2O + O(4)-phospho-L-tyrosine -> L-tyrosine + phosphate  (cytoplasm)

6. 4-Hydroxyphenylpyruvate:oxygen oxidoreductase (hydroxylating,decarboxylating)
   3-(4-hydroxyphenyl)pyruvate + oxygen -> CO2 + homogentisate  (cytoplasm)

7. Homogentisate:oxygen 1,2-oxidoreductase (decyclizing)
   oxygen + homogentisate -> H+ + 4-maleylacetoacetate  (cytoplasm)

8. 4-Maleylacetoacetate cis-trans-isomerase
   4-maleylacetoacetate -> 4-fumarylacetoacetate  (cytoplasm)

9. 4-fumarylacetoacetate fumarylhydrolase
   H2O + 4-fumarylacetoacetate -> fumarate + H+ + acetoacetate  (cytoplasm)

Subsystem: Tyrosine metabolism